Ubiquinone and other terpenoid-quinone biosynthesis in Lacticaseibacillus casei DSM 20011 = JCM 1134 = ATCC 393
Subsystem of Lactobacillus_casei_DSM_20011_=_JCM_1134_SEED_model (KayMug04/lcaseidsm20011-), a genome-scale metabolic model of Lacticaseibacillus casei DSM 20011 = JCM 1134 = ATCC 393. It holds 7 reactions and 5 genes.
The model file names no subsystems; reactions are grouped by the subsystem or pathway that their identifiers have in BiGG, VMH, KEGG or MetaCyc, so a group may be only a fragment of its pathway.

reaction | equation | compartment | EC | gene rule | PMID
rxn00527_c0: L-Tyrosine:2-oxoglutarate aminotransferase | 2-Oxoglutarate + L-Tyrosine <-> L-Glutamate + p-hydroxyphenylpyruvate | cytosol_0 | 2.6.1.1, 2.6.1.5, 2.6.1.57 | fig|1423732.4.peg.26 or fig|1423732.4.peg.2172 or fig|1423732.4.peg.332 or (unknown gene and (fig|1423732.4.peg.88 or fig|1423732.4.peg.78)) | -
rxn03893_c0: all trans octaprenyl diphosphate 4 hydroxybenzoate 3 octaprenyltransferase | 4-Hydroxybenzoate + Farnesylfarnesylgeraniol -> PPi + H+ + 3-Octaprenyl-4-hydroxybenzoate | cytosol_0 | 2.5.1.-, 2.5.1.39 | unknown gene | -
rxn03393_c0: 3 octaprenyl 4 hydroxybenzoate carboxy lyase | H+ + 3-Octaprenyl-4-hydroxybenzoate -> CO2 + 2-Octaprenylphenol | cytosol_0 | 4.1.1.- | unknown gene | -
rxn03397_c0 | S-Adenosyl-L-methionine + 2-Octaprenyl-6-methoxy-1,4-benzoquinone -> S-Adenosyl-homocysteine + H+ + 2-Octaprenyl-3-methyl-6-methoxy-1,4-benzoquinone | cytosol_0 | 2.1.1.201 | unknown gene | -
rxn04139_c0: 2 Octaprenyl 3 methyl 6 methoxy 1 4 benzoquinone NADPH2 oxygen oxidoreductase | NADPH + O2 + H+ + 2-Octaprenyl-3-methyl-6-methoxy-1,4-benzoquinone -> H2O + NADP + 2-Octaprenyl-3-methyl-5-hydroxy-6-methoxy-1,4-benzoquinone | cytosol_0 | 1.14.13.- | unknown gene | -
rxn11946_c0: 3-demethylubiquinone-9 3-o-methyltransferase | S-Adenosyl-L-methionine + 2-Octaprenyl-3-methyl-5-hydroxy-6-methoxy-1,4-benzoquinone -> S-Adenosyl-homocysteine + H+ + Ubiquinone-8 | cytosol_0 | 2.1.1.64 | unknown gene | -
rxn03395_c0: S adenosyl L methionine 3 all trans octaprenylbenzene 1 2 diol 2 O methyltransferase | S-Adenosyl-L-methionine + 2-Octaprenyl-6-hydroxyphenol -> S-Adenosyl-homocysteine + H+ + 2-Octaprenyl-6-methoxyphenol | cytosol_0 | 2.1.1.222 | unknown gene | -

Genes: fig|1423732.4.peg.26, fig|1423732.4.peg.2172, fig|1423732.4.peg.332, fig|1423732.4.peg.88, fig|1423732.4.peg.78